Tyrosine metabolism in Streptococcus sobrinus TCI 53
Subsystem of AGORA2 Streptococcus sobrinus TCI 53, a genome-scale metabolic model of Streptococcus sobrinus TCI 53, version 2.01. It holds 3 reactions and 6 genes.

1. prephenate dehydrogenase (PPND), EC 1.3.1.12
   NAD+ + Prephenate → 3-(4-hydroxyphenyl)pyruvate + CO2 + NADH  (cytosol)
   Genes: K15_RS0100220

2. Tyrosine Transaminase (TYRTA), EC 2.6.1.1, 2.6.1.5, 2.6.1.57, 2.6.1.9
   2-Oxoglutarate + L-tyrosine ⇌ 3-(4-hydroxyphenyl)pyruvate + L-glutamate  (cytosol)
   Genes: (K15_RS0105130 or K15_RS0101430 or K15_RS0101790) or K15_RS0106290 or (unknown gene and K15_RS0100320)

3. PrephenateNADP+ oxidoreductase(decarboxylating) (PPND2), EC 1.3.1.13
   NADP+ + Prephenate → 3-(4-hydroxyphenyl)pyruvate + CO2 + NADPH  (cytosol)
   Genes: K15_RS0100220